PYR-TO-BUT-NADPH in an organism or community that the file does not name
Subsystem of filtered-Reactions.tbl (DriesClose/Validation-PaRMMoSaHN), a genome-scale metabolic model of an organism or community that the file does not name. It holds 3 reactions and 3 genes.

1. (S)-3-Hydroxybutanoyl-CoA:NADP+ oxidoreductase (rxn01452_c0), EC 1.1.1.157
   H+ + NADPH + Acetoacetyl-CoA -> NADP + (S)-3-Hydroxybutyryl-CoA  (cytosol)
   Genes: BCPNCO_13885

2. (S)-3-Hydroxybutanoyl-CoA:NADP+ oxidoreductase (rxn03861_c0), EC 1.1.1.157
   2 H+ + NADPH + Acetoacetyl-CoA -> NADP + 3-Hydroxybutanoyl-CoA  (cytosol)
   Genes: BCPNCO_13885 or BCPNCO_17690 or BCPNCO_18240

3. (S)-3-hydroxyacyl-CoA:NAD+ oxidoreductase (rxn04750_c0), EC 1.1.1.35
   H+ + NADH + 3-Oxoadipyl-CoA -> NAD + (3S)-3-Hydroxyadipyl-CoA  (cytosol)
   Genes: BCPNCO_13885